One subsystem of KBase model GCF_000513295.1, a genome-scale metabolic model of Magnetospirillum gryphiswaldense MSR-1 v2: 3 reactions and 4 genes.
The model file names no subsystems; reactions are grouped by the subsystem or pathway that their identifiers have in BiGG, VMH, KEGG or MetaCyc, so a group may be only a fragment of its pathway.

reaction | equation | compartment | EC | gene rule | PMID
UDP-N-acetylmuramate:L-alanine ligase (ADP-forming) | ATP + L-Alanine + UDP-MurNAc → ADP + Phosphate + H+ + UDP-N-acetylmuramoyl-L-alanine | cytosol | 6.3.2.8 | MGMSR_RS12125 | -
UDP-N-acetylmuramoyl-L-alanine:D-glutamate ligase(ADP-forming) | ATP + D-Glutamate + UDP-N-acetylmuramoyl-L-alanine → ADP + Phosphate + H+ + UDP-N-acetylmuramoyl-L-alanyl-D-glutamate | cytosol | 6.3.2.9 | MGMSR_RS12110 | -
glutamate racemase | L-Glutamate ⇌ D-Glutamate | cytosol | 5.1.1.3 | MGMSR_RS01345 and MGMSR_RS19940 | -

Subsystem: D-Glutamine and D-glutamate metabolism